One subsystem of 2702.348 (emmamglass/Gardnerella_Pangenome), a genome-scale metabolic model of Gardnerella vaginalis: 7 reactions and 7 genes.
The model file names no subsystems; reactions are grouped by the subsystem or pathway that their identifiers have in BiGG, VMH, KEGG or MetaCyc, so a group may be only a fragment of its pathway.
Gene identifiers with a prefix, such as lor:AYI71_05235, appear to be sequence matches in KEGG and can belong to other species.

1. 6-Methylthiopurine 5'-Monophosphate Ribonucleotide:Diphosphate Phospho-D-Ribosyltransferase, EC 2.4.2.8
   6-Methylmercaptopurine + PRPP <=> 6-Methylthioinosine-5'-monophosphate + PPi + H+  (cytosol)
   Genes: lor:AYI71_05235 or lru:HMPREF0538_21446

2. 6-Thioinosine 5'-Monophosphate:Diphosphate Phospho-D-Ribosyltransferase, EC 2.4.2.8
   Mercaptopurine + PRPP <=> 6-Thioinosine 5'-monophosphate + PPi + H+  (cytosol)
   Genes: lor:AYI71_05235 or lru:HMPREF0538_21446

3. 6-thioinosine 5'-monophosphate:NAD+ oxidoreductase, EC 1.1.1.205
   H2O + NAD + 6-Thioinosine 5'-monophosphate <=> 6-Thioxanthine 5'-monophosphate + NADH + H+  (cytosol)
   Genes: lhv:lhe_1873

4. 6-Thioxanthine 5'-Monophosphate:L-Glutamine Amido-Ligase (Amp-Forming), EC 6.3.5.2
   6-Thioxanthine 5'-monophosphate + H2O + ATP + L-Glutamine <=> 6-Thioguanosine monophosphate + PPi + AMP + L-Glutamate + 3 H+  (cytosol)
   Genes: lor:AYI71_15485 or alg:AQULUS_20800

5. 6-Thioguanosine Monophosphate:Diphosphate Phospho-D-Ribosyltransferase, EC 2.4.2.8
   Thioguanine + PRPP <=> PPi + H+ + 6-Thioguanosine monophosphate  (cytosol)
   Genes: lor:AYI71_05235 or lru:HMPREF0538_21446

6. SN38 glucuronide glucuronosohydrolase, EC 3.2.1.31
   SN-38G + H2O <=> SN-38 + beta-D-Glucuronic acid  (cytosol)
   Genes: bis:DXK01_019560

7. ATP:5-fluorodeoxyuridine 5'-phosphotransferase, EC 2.7.1.21
   Floxuridine + ATP <=> 5-Fluorodeoxyuridine monophosphate + ADP + H+  (cytosol)
   Genes: lre:Lreu_0451

Subsystem: Drug metabolism - other enzymes